Reactions with no subsystem in Escherichia coli str. K-12 substr. MG1655 (part 27 of 165)
Subsystem of Merged_Matrix_Aarash_Sampling (opencobra/cobratoolbox), a genome-scale metabolic model of Escherichia coli str. K-12 substr. MG1655. It holds 21493 reactions and 207 genes.

reaction | equation | compartment | EC | gene rule | PMID
tl_elo_b0908_25_rib2 | 10625 H2O + rib_70_elo1_b0908_25_cplx → 10625 EF-G.GDP + 10625 EF-Tu.GDP + 975 ala1_tRNA + 150 ala2_tRNA + 475 arg1_tRNA + 50 argX_tRNA + 450 asn1_tRNA + 650 asp1_tRNA + 150 cysT_tRNA + 25 fmet_tRNA + 175 gln1_tRNA + 125 gln2_tRNA + 550 glu1_tRNA + 775 gly1_tRNA + 50 glyT_tRNA + 100 glyU_tRNA + 21250 H+ + 200 hisR_tRNA + 650 ile1_tRNA + 650 leu1_tRNA + 125 leu2_tRNA + 175 leuU_tRNA + 250 leuZ_tRNA + 425 lys1_tRNA + 325 met1_tRNA + 53250 mg2 + 325 phe1_tRNA + 21250 Phosphate + 225 pro1_tRNA + 100 pro2_tRNA + 75 proL_tRNA + 50 proM_tRNA + rib_70_elo2_b0908_25_cplx + 125 ser1_tRNA + 150 ser2_tRNA + 50 ser3_tRNA + 50 serT_tRNA + 175 serV_tRNA + 225 thr1_tRNA + 175 thr2_tRNA + 275 thr3_tRNA + 175 thrU_tRNA + 50 trpT_tRNA + 325 tyr1_tRNA + 325 val1_tRNA + 100 val2_tRNA + 175 val3_tRNA | several | - | - | -
tl_elo_b0910_13_rib1 | 2938 EF-G.GTP + 377 EF-Tu.GTP.ala1-tRNA + 65 EF-Tu.GTP.ala2-tRNA + 247 EF-Tu.GTP.arg1-tRNA + 65 EF-Tu.GTP.asn1-tRNA + 195 EF-Tu.GTP.asp1-tRNA + 13 EF-Tu.GTP.cysT-tRNA + 52 EF-Tu.GTP.gln1-tRNA + 65 EF-Tu.GTP.gln2-tRNA + 221 EF-Tu.GTP.glu1-tRNA + 117 EF-Tu.GTP.gly1-tRNA + 13 EF-Tu.GTP.glyT-tRNA + 26 EF-Tu.GTP.glyU-tRNA + 78 EF-Tu.GTP.hisR-tRNA + 143 EF-Tu.GTP.ile1-tRNA + 117 EF-Tu.GTP.leu1-tRNA + 104 EF-Tu.GTP.leu2-tRNA + 52 EF-Tu.GTP.leuU-tRNA + 26 EF-Tu.GTP.leuW-tRNA + 65 EF-Tu.GTP.leuZ-tRNA + 91 EF-Tu.GTP.lys1-tRNA + 39 EF-Tu.GTP.met1-tRNA + 91 EF-Tu.GTP.phe1-tRNA + 39 EF-Tu.GTP.pro1-tRNA + 13 EF-Tu.GTP.pro2-tRNA + 65 EF-Tu.GTP.proM-tRNA + 39 EF-Tu.GTP.ser1-tRNA + 52 EF-Tu.GTP.ser3-tRNA + 13 EF-Tu.GTP.serT-tRNA + 52 EF-Tu.GTP.serV-tRNA + 65 EF-Tu.GTP.thr1-tRNA + 13 EF-Tu.GTP.thr2-tRNA + 26 EF-Tu.GTP.thr3-tRNA + 13 EF-Tu.GTP.trpT-tRNA + 26 EF-Tu.GTP.tyr1-tRNA + 156 EF-Tu.GTP.val1-tRNA + 26 EF-Tu.GTP.val2-tRNA + 78 EF-Tu.GTP.val3-tRNA + 14690 mg2 + rib_ini_b0910_13 → rib_70_elo1_b0910_13_cplx | several | - | - | -
tl_elo_b0910_13_rib2 | 2925 H2O + rib_70_elo1_b0910_13_cplx → 2925 EF-G.GDP + 2925 EF-Tu.GDP + 364 ala1_tRNA + 65 ala2_tRNA + 247 arg1_tRNA + 65 asn1_tRNA + 195 asp1_tRNA + 13 cysT_tRNA + 13 fmet_tRNA + 52 gln1_tRNA + 65 gln2_tRNA + 221 glu1_tRNA + 117 gly1_tRNA + 13 glyT_tRNA + 26 glyU_tRNA + 5850 H+ + 78 hisR_tRNA + 143 ile1_tRNA + 117 leu1_tRNA + 104 leu2_tRNA + 52 leuU_tRNA + 26 leuW_tRNA + 65 leuZ_tRNA + 91 lys1_tRNA + 39 met1_tRNA + 14690 mg2 + 91 phe1_tRNA + 5850 Phosphate + 39 pro1_tRNA + 13 pro2_tRNA + 65 proM_tRNA + rib_70_elo2_b0910_13_cplx + 39 ser1_tRNA + 52 ser3_tRNA + 13 serT_tRNA + 52 serV_tRNA + 65 thr1_tRNA + 13 thr2_tRNA + 26 thr3_tRNA + 13 trpT_tRNA + 26 tyr1_tRNA + 156 val1_tRNA + 26 val2_tRNA + 78 val3_tRNA | several | - | - | -
tl_elo_b0910_1_rib1 | 226 EF-G.GTP + 29 EF-Tu.GTP.ala1-tRNA + 5 EF-Tu.GTP.ala2-tRNA + 19 EF-Tu.GTP.arg1-tRNA + 5 EF-Tu.GTP.asn1-tRNA + 15 EF-Tu.GTP.asp1-tRNA + EF-Tu.GTP.cysT-tRNA + 4 EF-Tu.GTP.gln1-tRNA + 5 EF-Tu.GTP.gln2-tRNA + 17 EF-Tu.GTP.glu1-tRNA + 9 EF-Tu.GTP.gly1-tRNA + EF-Tu.GTP.glyT-tRNA + 2 EF-Tu.GTP.glyU-tRNA + 6 EF-Tu.GTP.hisR-tRNA + 11 EF-Tu.GTP.ile1-tRNA + 9 EF-Tu.GTP.leu1-tRNA + 8 EF-Tu.GTP.leu2-tRNA + 4 EF-Tu.GTP.leuU-tRNA + 2 EF-Tu.GTP.leuW-tRNA + 5 EF-Tu.GTP.leuZ-tRNA + 7 EF-Tu.GTP.lys1-tRNA + 3 EF-Tu.GTP.met1-tRNA + 7 EF-Tu.GTP.phe1-tRNA + 3 EF-Tu.GTP.pro1-tRNA + EF-Tu.GTP.pro2-tRNA + 5 EF-Tu.GTP.proM-tRNA + 3 EF-Tu.GTP.ser1-tRNA + 4 EF-Tu.GTP.ser3-tRNA + EF-Tu.GTP.serT-tRNA + 4 EF-Tu.GTP.serV-tRNA + 5 EF-Tu.GTP.thr1-tRNA + EF-Tu.GTP.thr2-tRNA + 2 EF-Tu.GTP.thr3-tRNA + EF-Tu.GTP.trpT-tRNA + 2 EF-Tu.GTP.tyr1-tRNA + 12 EF-Tu.GTP.val1-tRNA + 2 EF-Tu.GTP.val2-tRNA + 6 EF-Tu.GTP.val3-tRNA + 1130 mg2 + rib_ini_b0910_1 → rib_70_elo1_b0910_1_cplx | several | - | - | -
tl_elo_b0910_1_rib2 | 225 H2O + rib_70_elo1_b0910_1_cplx → 225 EF-G.GDP + 225 EF-Tu.GDP + 28 ala1_tRNA + 5 ala2_tRNA + 19 arg1_tRNA + 5 asn1_tRNA + 15 asp1_tRNA + cysT_tRNA + fmet_tRNA + 4 gln1_tRNA + 5 gln2_tRNA + 17 glu1_tRNA + 9 gly1_tRNA + glyT_tRNA + 2 glyU_tRNA + 450 H+ + 6 hisR_tRNA + 11 ile1_tRNA + 9 leu1_tRNA + 8 leu2_tRNA + 4 leuU_tRNA + 2 leuW_tRNA + 5 leuZ_tRNA + 7 lys1_tRNA + 3 met1_tRNA + 1130 mg2 + 7 phe1_tRNA + 450 Phosphate + 3 pro1_tRNA + pro2_tRNA + 5 proM_tRNA + rib_70_elo2_b0910_1_cplx + 3 ser1_tRNA + 4 ser3_tRNA + serT_tRNA + 4 serV_tRNA + 5 thr1_tRNA + thr2_tRNA + 2 thr3_tRNA + trpT_tRNA + 2 tyr1_tRNA + 12 val1_tRNA + 2 val2_tRNA + 6 val3_tRNA | several | - | - | -
tl_elo_b0910_6_rib1 | 1356 EF-G.GTP + 174 EF-Tu.GTP.ala1-tRNA + 30 EF-Tu.GTP.ala2-tRNA + 114 EF-Tu.GTP.arg1-tRNA + 30 EF-Tu.GTP.asn1-tRNA + 90 EF-Tu.GTP.asp1-tRNA + 6 EF-Tu.GTP.cysT-tRNA + 24 EF-Tu.GTP.gln1-tRNA + 30 EF-Tu.GTP.gln2-tRNA + 102 EF-Tu.GTP.glu1-tRNA + 54 EF-Tu.GTP.gly1-tRNA + 6 EF-Tu.GTP.glyT-tRNA + 12 EF-Tu.GTP.glyU-tRNA + 36 EF-Tu.GTP.hisR-tRNA + 66 EF-Tu.GTP.ile1-tRNA + 54 EF-Tu.GTP.leu1-tRNA + 48 EF-Tu.GTP.leu2-tRNA + 24 EF-Tu.GTP.leuU-tRNA + 12 EF-Tu.GTP.leuW-tRNA + 30 EF-Tu.GTP.leuZ-tRNA + 42 EF-Tu.GTP.lys1-tRNA + 18 EF-Tu.GTP.met1-tRNA + 42 EF-Tu.GTP.phe1-tRNA + 18 EF-Tu.GTP.pro1-tRNA + 6 EF-Tu.GTP.pro2-tRNA + 30 EF-Tu.GTP.proM-tRNA + 18 EF-Tu.GTP.ser1-tRNA + 24 EF-Tu.GTP.ser3-tRNA + 6 EF-Tu.GTP.serT-tRNA + 24 EF-Tu.GTP.serV-tRNA + 30 EF-Tu.GTP.thr1-tRNA + 6 EF-Tu.GTP.thr2-tRNA + 12 EF-Tu.GTP.thr3-tRNA + 6 EF-Tu.GTP.trpT-tRNA + 12 EF-Tu.GTP.tyr1-tRNA + 72 EF-Tu.GTP.val1-tRNA + 12 EF-Tu.GTP.val2-tRNA + 36 EF-Tu.GTP.val3-tRNA + 6780 mg2 + rib_ini_b0910_6 → rib_70_elo1_b0910_6_cplx | several | - | - | -
tl_elo_b0910_6_rib2 | 1350 H2O + rib_70_elo1_b0910_6_cplx → 1350 EF-G.GDP + 1350 EF-Tu.GDP + 168 ala1_tRNA + 30 ala2_tRNA + 114 arg1_tRNA + 30 asn1_tRNA + 90 asp1_tRNA + 6 cysT_tRNA + 6 fmet_tRNA + 24 gln1_tRNA + 30 gln2_tRNA + 102 glu1_tRNA + 54 gly1_tRNA + 6 glyT_tRNA + 12 glyU_tRNA + 2700 H+ + 36 hisR_tRNA + 66 ile1_tRNA + 54 leu1_tRNA + 48 leu2_tRNA + 24 leuU_tRNA + 12 leuW_tRNA + 30 leuZ_tRNA + 42 lys1_tRNA + 18 met1_tRNA + 6780 mg2 + 42 phe1_tRNA + 2700 Phosphate + 18 pro1_tRNA + 6 pro2_tRNA + 30 proM_tRNA + rib_70_elo2_b0910_6_cplx + 18 ser1_tRNA + 24 ser3_tRNA + 6 serT_tRNA + 24 serV_tRNA + 30 thr1_tRNA + 6 thr2_tRNA + 12 thr3_tRNA + 6 trpT_tRNA + 12 tyr1_tRNA + 72 val1_tRNA + 12 val2_tRNA + 36 val3_tRNA | several | - | - | -
tl_elo_b0911_16_rib1 | 8896 EF-G.GTP + 688 EF-Tu.GTP.ala1-tRNA + 80 EF-Tu.GTP.ala2-tRNA + 480 EF-Tu.GTP.arg1-tRNA + 384 EF-Tu.GTP.asn1-tRNA + 672 EF-Tu.GTP.asp1-tRNA + 32 EF-Tu.GTP.cysT-tRNA + 208 EF-Tu.GTP.gln1-tRNA + 16 EF-Tu.GTP.gln2-tRNA + 960 EF-Tu.GTP.glu1-tRNA + 768 EF-Tu.GTP.gly1-tRNA + 128 EF-Tu.GTP.hisR-tRNA + 480 EF-Tu.GTP.ile1-tRNA + 624 EF-Tu.GTP.leu1-tRNA + 16 EF-Tu.GTP.leu2-tRNA + 64 EF-Tu.GTP.leuU-tRNA + 16 EF-Tu.GTP.leuZ-tRNA + 688 EF-Tu.GTP.lys1-tRNA + 80 EF-Tu.GTP.met1-tRNA + 272 EF-Tu.GTP.phe1-tRNA + 144 EF-Tu.GTP.pro1-tRNA + 16 EF-Tu.GTP.proM-tRNA + 192 EF-Tu.GTP.ser1-tRNA + 144 EF-Tu.GTP.ser2-tRNA + 64 EF-Tu.GTP.serV-tRNA + 192 EF-Tu.GTP.thr1-tRNA + 192 EF-Tu.GTP.thr2-tRNA + 16 EF-Tu.GTP.thr3-tRNA + 112 EF-Tu.GTP.trpT-tRNA + 96 EF-Tu.GTP.tyr1-tRNA + 288 EF-Tu.GTP.val1-tRNA + 16 EF-Tu.GTP.val2-tRNA + 768 EF-Tu.GTP.val3-tRNA + 44480 mg2 + rib_ini_b0911_16 → rib_70_elo1_b0911_16_cplx | several | - | - | -
tl_elo_b0911_16_rib2 | 8880 H2O + rib_70_elo1_b0911_16_cplx → 8880 EF-G.GDP + 8880 EF-Tu.GDP + 688 ala1_tRNA + 80 ala2_tRNA + 480 arg1_tRNA + 384 asn1_tRNA + 672 asp1_tRNA + 32 cysT_tRNA + 16 fmet_tRNA + 208 gln1_tRNA + 16 gln2_tRNA + 944 glu1_tRNA + 768 gly1_tRNA + 17760 H+ + 128 hisR_tRNA + 480 ile1_tRNA + 624 leu1_tRNA + 16 leu2_tRNA + 64 leuU_tRNA + 16 leuZ_tRNA + 688 lys1_tRNA + 80 met1_tRNA + 44480 mg2 + 272 phe1_tRNA + 17760 Phosphate + 144 pro1_tRNA + 16 proM_tRNA + rib_70_elo2_b0911_16_cplx + 192 ser1_tRNA + 144 ser2_tRNA + 64 serV_tRNA + 192 thr1_tRNA + 192 thr2_tRNA + 16 thr3_tRNA + 112 trpT_tRNA + 96 tyr1_tRNA + 288 val1_tRNA + 16 val2_tRNA + 768 val3_tRNA | several | - | - | -
tl_elo_b0911_1_rib1 | 556 EF-G.GTP + 43 EF-Tu.GTP.ala1-tRNA + 5 EF-Tu.GTP.ala2-tRNA + 30 EF-Tu.GTP.arg1-tRNA + 24 EF-Tu.GTP.asn1-tRNA + 42 EF-Tu.GTP.asp1-tRNA + 2 EF-Tu.GTP.cysT-tRNA + 13 EF-Tu.GTP.gln1-tRNA + EF-Tu.GTP.gln2-tRNA + 60 EF-Tu.GTP.glu1-tRNA + 48 EF-Tu.GTP.gly1-tRNA + 8 EF-Tu.GTP.hisR-tRNA + 30 EF-Tu.GTP.ile1-tRNA + 39 EF-Tu.GTP.leu1-tRNA + EF-Tu.GTP.leu2-tRNA + 4 EF-Tu.GTP.leuU-tRNA + EF-Tu.GTP.leuZ-tRNA + 43 EF-Tu.GTP.lys1-tRNA + 5 EF-Tu.GTP.met1-tRNA + 17 EF-Tu.GTP.phe1-tRNA + 9 EF-Tu.GTP.pro1-tRNA + EF-Tu.GTP.proM-tRNA + 12 EF-Tu.GTP.ser1-tRNA + 9 EF-Tu.GTP.ser2-tRNA + 4 EF-Tu.GTP.serV-tRNA + 12 EF-Tu.GTP.thr1-tRNA + 12 EF-Tu.GTP.thr2-tRNA + EF-Tu.GTP.thr3-tRNA + 7 EF-Tu.GTP.trpT-tRNA + 6 EF-Tu.GTP.tyr1-tRNA + 18 EF-Tu.GTP.val1-tRNA + EF-Tu.GTP.val2-tRNA + 48 EF-Tu.GTP.val3-tRNA + 2780 mg2 + rib_ini_b0911_1 → rib_70_elo1_b0911_1_cplx | several | - | - | -
tl_elo_b0911_1_rib2 | 555 H2O + rib_70_elo1_b0911_1_cplx → 555 EF-G.GDP + 555 EF-Tu.GDP + 43 ala1_tRNA + 5 ala2_tRNA + 30 arg1_tRNA + 24 asn1_tRNA + 42 asp1_tRNA + 2 cysT_tRNA + fmet_tRNA + 13 gln1_tRNA + gln2_tRNA + 59 glu1_tRNA + 48 gly1_tRNA + 1110 H+ + 8 hisR_tRNA + 30 ile1_tRNA + 39 leu1_tRNA + leu2_tRNA + 4 leuU_tRNA + leuZ_tRNA + 43 lys1_tRNA + 5 met1_tRNA + 2780 mg2 + 17 phe1_tRNA + 1110 Phosphate + 9 pro1_tRNA + proM_tRNA + rib_70_elo2_b0911_1_cplx + 12 ser1_tRNA + 9 ser2_tRNA + 4 serV_tRNA + 12 thr1_tRNA + 12 thr2_tRNA + thr3_tRNA + 7 trpT_tRNA + 6 tyr1_tRNA + 18 val1_tRNA + val2_tRNA + 48 val3_tRNA | several | - | - | -
tl_elo_b0911_32_rib1 | 17792 EF-G.GTP + 1376 EF-Tu.GTP.ala1-tRNA + 160 EF-Tu.GTP.ala2-tRNA + 960 EF-Tu.GTP.arg1-tRNA + 768 EF-Tu.GTP.asn1-tRNA + 1344 EF-Tu.GTP.asp1-tRNA + 64 EF-Tu.GTP.cysT-tRNA + 416 EF-Tu.GTP.gln1-tRNA + 32 EF-Tu.GTP.gln2-tRNA + 1920 EF-Tu.GTP.glu1-tRNA + 1536 EF-Tu.GTP.gly1-tRNA + 256 EF-Tu.GTP.hisR-tRNA + 960 EF-Tu.GTP.ile1-tRNA + 1248 EF-Tu.GTP.leu1-tRNA + 32 EF-Tu.GTP.leu2-tRNA + 128 EF-Tu.GTP.leuU-tRNA + 32 EF-Tu.GTP.leuZ-tRNA + 1376 EF-Tu.GTP.lys1-tRNA + 160 EF-Tu.GTP.met1-tRNA + 544 EF-Tu.GTP.phe1-tRNA + 288 EF-Tu.GTP.pro1-tRNA + 32 EF-Tu.GTP.proM-tRNA + 384 EF-Tu.GTP.ser1-tRNA + 288 EF-Tu.GTP.ser2-tRNA + 128 EF-Tu.GTP.serV-tRNA + 384 EF-Tu.GTP.thr1-tRNA + 384 EF-Tu.GTP.thr2-tRNA + 32 EF-Tu.GTP.thr3-tRNA + 224 EF-Tu.GTP.trpT-tRNA + 192 EF-Tu.GTP.tyr1-tRNA + 576 EF-Tu.GTP.val1-tRNA + 32 EF-Tu.GTP.val2-tRNA + 1536 EF-Tu.GTP.val3-tRNA + 88960 mg2 + rib_ini_b0911_32 → rib_70_elo1_b0911_32_cplx | several | - | - | -
tl_elo_b0911_32_rib2 | 17760 H2O + rib_70_elo1_b0911_32_cplx → 17760 EF-G.GDP + 17760 EF-Tu.GDP + 1376 ala1_tRNA + 160 ala2_tRNA + 960 arg1_tRNA + 768 asn1_tRNA + 1344 asp1_tRNA + 64 cysT_tRNA + 32 fmet_tRNA + 416 gln1_tRNA + 32 gln2_tRNA + 1888 glu1_tRNA + 1536 gly1_tRNA + 35520 H+ + 256 hisR_tRNA + 960 ile1_tRNA + 1248 leu1_tRNA + 32 leu2_tRNA + 128 leuU_tRNA + 32 leuZ_tRNA + 1376 lys1_tRNA + 160 met1_tRNA + 88960 mg2 + 544 phe1_tRNA + 35520 Phosphate + 288 pro1_tRNA + 32 proM_tRNA + rib_70_elo2_b0911_32_cplx + 384 ser1_tRNA + 288 ser2_tRNA + 128 serV_tRNA + 384 thr1_tRNA + 384 thr2_tRNA + 32 thr3_tRNA + 224 trpT_tRNA + 192 tyr1_tRNA + 576 val1_tRNA + 32 val2_tRNA + 1536 val3_tRNA | several | - | - | -
tl_elo_b0912_1_rib1 | 93 EF-G.GTP + 3 EF-Tu.GTP.ala1-tRNA + 4 EF-Tu.GTP.ala2-tRNA + 7 EF-Tu.GTP.arg1-tRNA + EF-Tu.GTP.argU-tRNA + 2 EF-Tu.GTP.asn1-tRNA + 3 EF-Tu.GTP.asp1-tRNA + 2 EF-Tu.GTP.gln1-tRNA + EF-Tu.GTP.gln2-tRNA + 10 EF-Tu.GTP.glu1-tRNA + 6 EF-Tu.GTP.gly1-tRNA + 2 EF-Tu.GTP.glyT-tRNA + 4 EF-Tu.GTP.hisR-tRNA + 4 EF-Tu.GTP.ile1-tRNA + EF-Tu.GTP.ile2-tRNA + 3 EF-Tu.GTP.leu1-tRNA + 2 EF-Tu.GTP.leu2-tRNA + 2 EF-Tu.GTP.leuU-tRNA + 8 EF-Tu.GTP.lys1-tRNA + 2 EF-Tu.GTP.met1-tRNA + 3 EF-Tu.GTP.phe1-tRNA + EF-Tu.GTP.pro1-tRNA + 2 EF-Tu.GTP.pro2-tRNA + EF-Tu.GTP.proL-tRNA + EF-Tu.GTP.proM-tRNA + EF-Tu.GTP.ser2-tRNA + 2 EF-Tu.GTP.ser3-tRNA + EF-Tu.GTP.serT-tRNA + EF-Tu.GTP.serV-tRNA + 3 EF-Tu.GTP.thr1-tRNA + 2 EF-Tu.GTP.thr2-tRNA + EF-Tu.GTP.thr3-tRNA + 3 EF-Tu.GTP.tyr1-tRNA + 2 EF-Tu.GTP.val1-tRNA + 2 EF-Tu.GTP.val3-tRNA + 465 mg2 + rib_ini_b0912_1 → rib_70_elo1_b0912_1_cplx | several | - | - | -
tl_elo_b0912_1_rib2 | 92 H2O + rib_70_elo1_b0912_1_cplx → 92 EF-G.GDP + 92 EF-Tu.GDP + 3 ala1_tRNA + 4 ala2_tRNA + 7 arg1_tRNA + argU_tRNA + 2 asn1_tRNA + 3 asp1_tRNA + fmet_tRNA + 2 gln1_tRNA + gln2_tRNA + 10 glu1_tRNA + 5 gly1_tRNA + 2 glyT_tRNA + 184 H+ + 4 hisR_tRNA + 4 ile1_tRNA + ile2_tRNA + 3 leu1_tRNA + 2 leu2_tRNA + 2 leuU_tRNA + 8 lys1_tRNA + 2 met1_tRNA + 465 mg2 + 3 phe1_tRNA + 184 Phosphate + pro1_tRNA + 2 pro2_tRNA + proL_tRNA + proM_tRNA + rib_70_elo2_b0912_1_cplx + ser2_tRNA + 2 ser3_tRNA + serT_tRNA + serV_tRNA + 3 thr1_tRNA + 2 thr2_tRNA + thr3_tRNA + 3 tyr1_tRNA + 2 val1_tRNA + 2 val3_tRNA | several | - | - | -
tl_elo_b0912_2_rib1 | 186 EF-G.GTP + 6 EF-Tu.GTP.ala1-tRNA + 8 EF-Tu.GTP.ala2-tRNA + 14 EF-Tu.GTP.arg1-tRNA + 2 EF-Tu.GTP.argU-tRNA + 4 EF-Tu.GTP.asn1-tRNA + 6 EF-Tu.GTP.asp1-tRNA + 4 EF-Tu.GTP.gln1-tRNA + 2 EF-Tu.GTP.gln2-tRNA + 20 EF-Tu.GTP.glu1-tRNA + 12 EF-Tu.GTP.gly1-tRNA + 4 EF-Tu.GTP.glyT-tRNA + 8 EF-Tu.GTP.hisR-tRNA + 8 EF-Tu.GTP.ile1-tRNA + 2 EF-Tu.GTP.ile2-tRNA + 6 EF-Tu.GTP.leu1-tRNA + 4 EF-Tu.GTP.leu2-tRNA + 4 EF-Tu.GTP.leuU-tRNA + 16 EF-Tu.GTP.lys1-tRNA + 4 EF-Tu.GTP.met1-tRNA + 6 EF-Tu.GTP.phe1-tRNA + 2 EF-Tu.GTP.pro1-tRNA + 4 EF-Tu.GTP.pro2-tRNA + 2 EF-Tu.GTP.proL-tRNA + 2 EF-Tu.GTP.proM-tRNA + 2 EF-Tu.GTP.ser2-tRNA + 4 EF-Tu.GTP.ser3-tRNA + 2 EF-Tu.GTP.serT-tRNA + 2 EF-Tu.GTP.serV-tRNA + 6 EF-Tu.GTP.thr1-tRNA + 4 EF-Tu.GTP.thr2-tRNA + 2 EF-Tu.GTP.thr3-tRNA + 6 EF-Tu.GTP.tyr1-tRNA + 4 EF-Tu.GTP.val1-tRNA + 4 EF-Tu.GTP.val3-tRNA + 930 mg2 + rib_ini_b0912_2 → rib_70_elo1_b0912_2_cplx | several | - | - | -
tl_elo_b0912_2_rib2 | 184 H2O + rib_70_elo1_b0912_2_cplx → 184 EF-G.GDP + 184 EF-Tu.GDP + 6 ala1_tRNA + 8 ala2_tRNA + 14 arg1_tRNA + 2 argU_tRNA + 4 asn1_tRNA + 6 asp1_tRNA + 2 fmet_tRNA + 4 gln1_tRNA + 2 gln2_tRNA + 20 glu1_tRNA + 10 gly1_tRNA + 4 glyT_tRNA + 368 H+ + 8 hisR_tRNA + 8 ile1_tRNA + 2 ile2_tRNA + 6 leu1_tRNA + 4 leu2_tRNA + 4 leuU_tRNA + 16 lys1_tRNA + 4 met1_tRNA + 930 mg2 + 6 phe1_tRNA + 368 Phosphate + 2 pro1_tRNA + 4 pro2_tRNA + 2 proL_tRNA + 2 proM_tRNA + rib_70_elo2_b0912_2_cplx + 2 ser2_tRNA + 4 ser3_tRNA + 2 serT_tRNA + 2 serV_tRNA + 6 thr1_tRNA + 4 thr2_tRNA + 2 thr3_tRNA + 6 tyr1_tRNA + 4 val1_tRNA + 4 val3_tRNA | several | - | - | -
tl_elo_b0912_5_rib1 | 465 EF-G.GTP + 15 EF-Tu.GTP.ala1-tRNA + 20 EF-Tu.GTP.ala2-tRNA + 35 EF-Tu.GTP.arg1-tRNA + 5 EF-Tu.GTP.argU-tRNA + 10 EF-Tu.GTP.asn1-tRNA + 15 EF-Tu.GTP.asp1-tRNA + 10 EF-Tu.GTP.gln1-tRNA + 5 EF-Tu.GTP.gln2-tRNA + 50 EF-Tu.GTP.glu1-tRNA + 30 EF-Tu.GTP.gly1-tRNA + 10 EF-Tu.GTP.glyT-tRNA + 20 EF-Tu.GTP.hisR-tRNA + 20 EF-Tu.GTP.ile1-tRNA + 5 EF-Tu.GTP.ile2-tRNA + 15 EF-Tu.GTP.leu1-tRNA + 10 EF-Tu.GTP.leu2-tRNA + 10 EF-Tu.GTP.leuU-tRNA + 40 EF-Tu.GTP.lys1-tRNA + 10 EF-Tu.GTP.met1-tRNA + 15 EF-Tu.GTP.phe1-tRNA + 5 EF-Tu.GTP.pro1-tRNA + 10 EF-Tu.GTP.pro2-tRNA + 5 EF-Tu.GTP.proL-tRNA + 5 EF-Tu.GTP.proM-tRNA + 5 EF-Tu.GTP.ser2-tRNA + 10 EF-Tu.GTP.ser3-tRNA + 5 EF-Tu.GTP.serT-tRNA + 5 EF-Tu.GTP.serV-tRNA + 15 EF-Tu.GTP.thr1-tRNA + 10 EF-Tu.GTP.thr2-tRNA + 5 EF-Tu.GTP.thr3-tRNA + 15 EF-Tu.GTP.tyr1-tRNA + 10 EF-Tu.GTP.val1-tRNA + 10 EF-Tu.GTP.val3-tRNA + 2325 mg2 + rib_ini_b0912_5 → rib_70_elo1_b0912_5_cplx | several | - | - | -
tl_elo_b0912_5_rib2 | 460 H2O + rib_70_elo1_b0912_5_cplx → 460 EF-G.GDP + 460 EF-Tu.GDP + 15 ala1_tRNA + 20 ala2_tRNA + 35 arg1_tRNA + 5 argU_tRNA + 10 asn1_tRNA + 15 asp1_tRNA + 5 fmet_tRNA + 10 gln1_tRNA + 5 gln2_tRNA + 50 glu1_tRNA + 25 gly1_tRNA + 10 glyT_tRNA + 920 H+ + 20 hisR_tRNA + 20 ile1_tRNA + 5 ile2_tRNA + 15 leu1_tRNA + 10 leu2_tRNA + 10 leuU_tRNA + 40 lys1_tRNA + 10 met1_tRNA + 2325 mg2 + 15 phe1_tRNA + 920 Phosphate + 5 pro1_tRNA + 10 pro2_tRNA + 5 proL_tRNA + 5 proM_tRNA + rib_70_elo2_b0912_5_cplx + 5 ser2_tRNA + 10 ser3_tRNA + 5 serT_tRNA + 5 serV_tRNA + 15 thr1_tRNA + 10 thr2_tRNA + 5 thr3_tRNA + 15 tyr1_tRNA + 10 val1_tRNA + 10 val3_tRNA | several | - | - | -
tl_elo_b0928_11_rib1 | 4345 EF-G.GTP + 385 EF-Tu.GTP.ala1-tRNA + 121 EF-Tu.GTP.ala2-tRNA + 242 EF-Tu.GTP.arg1-tRNA + 253 EF-Tu.GTP.asn1-tRNA + 220 EF-Tu.GTP.asp1-tRNA + 55 EF-Tu.GTP.cysT-tRNA + 110 EF-Tu.GTP.gln1-tRNA + 66 EF-Tu.GTP.gln2-tRNA + 297 EF-Tu.GTP.glu1-tRNA + 286 EF-Tu.GTP.gly1-tRNA + 11 EF-Tu.GTP.glyT-tRNA + 33 EF-Tu.GTP.glyU-tRNA + 66 EF-Tu.GTP.hisR-tRNA + 187 EF-Tu.GTP.ile1-tRNA + 319 EF-Tu.GTP.leu1-tRNA + 11 EF-Tu.GTP.leu2-tRNA + 55 EF-Tu.GTP.leuU-tRNA + 11 EF-Tu.GTP.leuW-tRNA + 22 EF-Tu.GTP.leuZ-tRNA + 198 EF-Tu.GTP.lys1-tRNA + 77 EF-Tu.GTP.met1-tRNA + 220 EF-Tu.GTP.phe1-tRNA + 66 EF-Tu.GTP.pro1-tRNA + 33 EF-Tu.GTP.pro2-tRNA + 11 EF-Tu.GTP.proL-tRNA + 55 EF-Tu.GTP.proM-tRNA + 33 EF-Tu.GTP.ser1-tRNA + 55 EF-Tu.GTP.ser2-tRNA + 143 EF-Tu.GTP.serV-tRNA + 99 EF-Tu.GTP.thr1-tRNA + 66 EF-Tu.GTP.thr2-tRNA + 44 EF-Tu.GTP.thr3-tRNA + 33 EF-Tu.GTP.thrU-tRNA + 55 EF-Tu.GTP.trpT-tRNA + 121 EF-Tu.GTP.tyr1-tRNA + 143 EF-Tu.GTP.val1-tRNA + 33 EF-Tu.GTP.val2-tRNA + 110 EF-Tu.GTP.val3-tRNA + 21725 mg2 + rib_ini_b0928_11 → rib_70_elo1_b0928_11_cplx | several | - | - | -
tl_elo_b0928_11_rib2 | 4334 H2O + rib_70_elo1_b0928_11_cplx → 4334 EF-G.GDP + 4334 EF-Tu.GDP + 385 ala1_tRNA + 121 ala2_tRNA + 242 arg1_tRNA + 253 asn1_tRNA + 220 asp1_tRNA + 55 cysT_tRNA + 11 fmet_tRNA + 110 gln1_tRNA + 66 gln2_tRNA + 297 glu1_tRNA + 286 gly1_tRNA + 11 glyT_tRNA + 33 glyU_tRNA + 8668 H+ + 66 hisR_tRNA + 187 ile1_tRNA + 308 leu1_tRNA + 11 leu2_tRNA + 55 leuU_tRNA + 11 leuW_tRNA + 22 leuZ_tRNA + 198 lys1_tRNA + 77 met1_tRNA + 21725 mg2 + 220 phe1_tRNA + 8668 Phosphate + 66 pro1_tRNA + 33 pro2_tRNA + 11 proL_tRNA + 55 proM_tRNA + rib_70_elo2_b0928_11_cplx + 33 ser1_tRNA + 55 ser2_tRNA + 143 serV_tRNA + 99 thr1_tRNA + 66 thr2_tRNA + 44 thr3_tRNA + 33 thrU_tRNA + 55 trpT_tRNA + 121 tyr1_tRNA + 143 val1_tRNA + 33 val2_tRNA + 110 val3_tRNA | several | - | - | -
tl_elo_b0928_1_rib1 | 395 EF-G.GTP + 35 EF-Tu.GTP.ala1-tRNA + 11 EF-Tu.GTP.ala2-tRNA + 22 EF-Tu.GTP.arg1-tRNA + 23 EF-Tu.GTP.asn1-tRNA + 20 EF-Tu.GTP.asp1-tRNA + 5 EF-Tu.GTP.cysT-tRNA + 10 EF-Tu.GTP.gln1-tRNA + 6 EF-Tu.GTP.gln2-tRNA + 27 EF-Tu.GTP.glu1-tRNA + 26 EF-Tu.GTP.gly1-tRNA + EF-Tu.GTP.glyT-tRNA + 3 EF-Tu.GTP.glyU-tRNA + 6 EF-Tu.GTP.hisR-tRNA + 17 EF-Tu.GTP.ile1-tRNA + 29 EF-Tu.GTP.leu1-tRNA + EF-Tu.GTP.leu2-tRNA + 5 EF-Tu.GTP.leuU-tRNA + EF-Tu.GTP.leuW-tRNA + 2 EF-Tu.GTP.leuZ-tRNA + 18 EF-Tu.GTP.lys1-tRNA + 7 EF-Tu.GTP.met1-tRNA + 20 EF-Tu.GTP.phe1-tRNA + 6 EF-Tu.GTP.pro1-tRNA + 3 EF-Tu.GTP.pro2-tRNA + EF-Tu.GTP.proL-tRNA + 5 EF-Tu.GTP.proM-tRNA + 3 EF-Tu.GTP.ser1-tRNA + 5 EF-Tu.GTP.ser2-tRNA + 13 EF-Tu.GTP.serV-tRNA + 9 EF-Tu.GTP.thr1-tRNA + 6 EF-Tu.GTP.thr2-tRNA + 4 EF-Tu.GTP.thr3-tRNA + 3 EF-Tu.GTP.thrU-tRNA + 5 EF-Tu.GTP.trpT-tRNA + 11 EF-Tu.GTP.tyr1-tRNA + 13 EF-Tu.GTP.val1-tRNA + 3 EF-Tu.GTP.val2-tRNA + 10 EF-Tu.GTP.val3-tRNA + 1975 mg2 + rib_ini_b0928_1 → rib_70_elo1_b0928_1_cplx | several | - | - | -
tl_elo_b0928_1_rib2 | 394 H2O + rib_70_elo1_b0928_1_cplx → 394 EF-G.GDP + 394 EF-Tu.GDP + 35 ala1_tRNA + 11 ala2_tRNA + 22 arg1_tRNA + 23 asn1_tRNA + 20 asp1_tRNA + 5 cysT_tRNA + fmet_tRNA + 10 gln1_tRNA + 6 gln2_tRNA + 27 glu1_tRNA + 26 gly1_tRNA + glyT_tRNA + 3 glyU_tRNA + 788 H+ + 6 hisR_tRNA + 17 ile1_tRNA + 28 leu1_tRNA + leu2_tRNA + 5 leuU_tRNA + leuW_tRNA + 2 leuZ_tRNA + 18 lys1_tRNA + 7 met1_tRNA + 1975 mg2 + 20 phe1_tRNA + 788 Phosphate + 6 pro1_tRNA + 3 pro2_tRNA + proL_tRNA + 5 proM_tRNA + rib_70_elo2_b0928_1_cplx + 3 ser1_tRNA + 5 ser2_tRNA + 13 serV_tRNA + 9 thr1_tRNA + 6 thr2_tRNA + 4 thr3_tRNA + 3 thrU_tRNA + 5 trpT_tRNA + 11 tyr1_tRNA + 13 val1_tRNA + 3 val2_tRNA + 10 val3_tRNA | several | - | - | -
tl_elo_b0928_23_rib1 | 9085 EF-G.GTP + 805 EF-Tu.GTP.ala1-tRNA + 253 EF-Tu.GTP.ala2-tRNA + 506 EF-Tu.GTP.arg1-tRNA + 529 EF-Tu.GTP.asn1-tRNA + 460 EF-Tu.GTP.asp1-tRNA + 115 EF-Tu.GTP.cysT-tRNA + 230 EF-Tu.GTP.gln1-tRNA + 138 EF-Tu.GTP.gln2-tRNA + 621 EF-Tu.GTP.glu1-tRNA + 598 EF-Tu.GTP.gly1-tRNA + 23 EF-Tu.GTP.glyT-tRNA + 69 EF-Tu.GTP.glyU-tRNA + 138 EF-Tu.GTP.hisR-tRNA + 391 EF-Tu.GTP.ile1-tRNA + 667 EF-Tu.GTP.leu1-tRNA + 23 EF-Tu.GTP.leu2-tRNA + 115 EF-Tu.GTP.leuU-tRNA + 23 EF-Tu.GTP.leuW-tRNA + 46 EF-Tu.GTP.leuZ-tRNA + 414 EF-Tu.GTP.lys1-tRNA + 161 EF-Tu.GTP.met1-tRNA + 460 EF-Tu.GTP.phe1-tRNA + 138 EF-Tu.GTP.pro1-tRNA + 69 EF-Tu.GTP.pro2-tRNA + 23 EF-Tu.GTP.proL-tRNA + 115 EF-Tu.GTP.proM-tRNA + 69 EF-Tu.GTP.ser1-tRNA + 115 EF-Tu.GTP.ser2-tRNA + 299 EF-Tu.GTP.serV-tRNA + 207 EF-Tu.GTP.thr1-tRNA + 138 EF-Tu.GTP.thr2-tRNA + 92 EF-Tu.GTP.thr3-tRNA + 69 EF-Tu.GTP.thrU-tRNA + 115 EF-Tu.GTP.trpT-tRNA + 253 EF-Tu.GTP.tyr1-tRNA + 299 EF-Tu.GTP.val1-tRNA + 69 EF-Tu.GTP.val2-tRNA + 230 EF-Tu.GTP.val3-tRNA + 45425 mg2 + rib_ini_b0928_23 → rib_70_elo1_b0928_23_cplx | several | - | - | -
tl_elo_b0928_23_rib2 | 9062 H2O + rib_70_elo1_b0928_23_cplx → 9062 EF-G.GDP + 9062 EF-Tu.GDP + 805 ala1_tRNA + 253 ala2_tRNA + 506 arg1_tRNA + 529 asn1_tRNA + 460 asp1_tRNA + 115 cysT_tRNA + 23 fmet_tRNA + 230 gln1_tRNA + 138 gln2_tRNA + 621 glu1_tRNA + 598 gly1_tRNA + 23 glyT_tRNA + 69 glyU_tRNA + 18124 H+ + 138 hisR_tRNA + 391 ile1_tRNA + 644 leu1_tRNA + 23 leu2_tRNA + 115 leuU_tRNA + 23 leuW_tRNA + 46 leuZ_tRNA + 414 lys1_tRNA + 161 met1_tRNA + 45425 mg2 + 460 phe1_tRNA + 18124 Phosphate + 138 pro1_tRNA + 69 pro2_tRNA + 23 proL_tRNA + 115 proM_tRNA + rib_70_elo2_b0928_23_cplx + 69 ser1_tRNA + 115 ser2_tRNA + 299 serV_tRNA + 207 thr1_tRNA + 138 thr2_tRNA + 92 thr3_tRNA + 69 thrU_tRNA + 115 trpT_tRNA + 253 tyr1_tRNA + 299 val1_tRNA + 69 val2_tRNA + 230 val3_tRNA | several | - | - | -
tl_elo_b0930_13_rib1 | 6045 EF-G.GTP + 416 EF-Tu.GTP.ala1-tRNA + 117 EF-Tu.GTP.ala2-tRNA + 429 EF-Tu.GTP.arg1-tRNA + 13 EF-Tu.GTP.argW-tRNA + 260 EF-Tu.GTP.asn1-tRNA + 403 EF-Tu.GTP.asp1-tRNA + 52 EF-Tu.GTP.cysT-tRNA + 130 EF-Tu.GTP.gln1-tRNA + 39 EF-Tu.GTP.gln2-tRNA + 481 EF-Tu.GTP.glu1-tRNA + 364 EF-Tu.GTP.gly1-tRNA + 39 EF-Tu.GTP.glyT-tRNA + 13 EF-Tu.GTP.glyU-tRNA + 104 EF-Tu.GTP.hisR-tRNA + 221 EF-Tu.GTP.ile1-tRNA + 351 EF-Tu.GTP.leu1-tRNA + 26 EF-Tu.GTP.leu2-tRNA + 91 EF-Tu.GTP.leuU-tRNA + 247 EF-Tu.GTP.lys1-tRNA + 117 EF-Tu.GTP.met1-tRNA + 364 EF-Tu.GTP.phe1-tRNA + 169 EF-Tu.GTP.pro1-tRNA + 26 EF-Tu.GTP.pro2-tRNA + 13 EF-Tu.GTP.proL-tRNA + 39 EF-Tu.GTP.proM-tRNA + 65 EF-Tu.GTP.ser1-tRNA + 91 EF-Tu.GTP.ser2-tRNA + 26 EF-Tu.GTP.ser3-tRNA + 52 EF-Tu.GTP.serT-tRNA + 78 EF-Tu.GTP.serV-tRNA + 169 EF-Tu.GTP.thr1-tRNA + 65 EF-Tu.GTP.thr2-tRNA + 52 EF-Tu.GTP.thr3-tRNA + 13 EF-Tu.GTP.thrU-tRNA + 91 EF-Tu.GTP.trpT-tRNA + 208 EF-Tu.GTP.tyr1-tRNA + 286 EF-Tu.GTP.val1-tRNA + 117 EF-Tu.GTP.val2-tRNA + 208 EF-Tu.GTP.val3-tRNA + 30225 mg2 + rib_ini_b0930_13 → rib_70_elo1_b0930_13_cplx | several | - | - | -
tl_elo_b0930_13_rib2 | 6032 H2O + rib_70_elo1_b0930_13_cplx → 6032 EF-G.GDP + 6032 EF-Tu.GDP + 416 ala1_tRNA + 117 ala2_tRNA + 429 arg1_tRNA + 13 argW_tRNA + 260 asn1_tRNA + 403 asp1_tRNA + 52 cysT_tRNA + 13 fmet_tRNA + 130 gln1_tRNA + 39 gln2_tRNA + 481 glu1_tRNA + 364 gly1_tRNA + 39 glyT_tRNA + 13 glyU_tRNA + 12064 H+ + 104 hisR_tRNA + 221 ile1_tRNA + 351 leu1_tRNA + 26 leu2_tRNA + 91 leuU_tRNA + 247 lys1_tRNA + 117 met1_tRNA + 30225 mg2 + 351 phe1_tRNA + 12064 Phosphate + 169 pro1_tRNA + 26 pro2_tRNA + 13 proL_tRNA + 39 proM_tRNA + rib_70_elo2_b0930_13_cplx + 65 ser1_tRNA + 91 ser2_tRNA + 26 ser3_tRNA + 52 serT_tRNA + 78 serV_tRNA + 169 thr1_tRNA + 65 thr2_tRNA + 52 thr3_tRNA + 13 thrU_tRNA + 91 trpT_tRNA + 208 tyr1_tRNA + 286 val1_tRNA + 117 val2_tRNA + 208 val3_tRNA | several | - | - | -
tl_elo_b0930_1_rib1 | 465 EF-G.GTP + 32 EF-Tu.GTP.ala1-tRNA + 9 EF-Tu.GTP.ala2-tRNA + 33 EF-Tu.GTP.arg1-tRNA + EF-Tu.GTP.argW-tRNA + 20 EF-Tu.GTP.asn1-tRNA + 31 EF-Tu.GTP.asp1-tRNA + 4 EF-Tu.GTP.cysT-tRNA + 10 EF-Tu.GTP.gln1-tRNA + 3 EF-Tu.GTP.gln2-tRNA + 37 EF-Tu.GTP.glu1-tRNA + 28 EF-Tu.GTP.gly1-tRNA + 3 EF-Tu.GTP.glyT-tRNA + EF-Tu.GTP.glyU-tRNA + 8 EF-Tu.GTP.hisR-tRNA + 17 EF-Tu.GTP.ile1-tRNA + 27 EF-Tu.GTP.leu1-tRNA + 2 EF-Tu.GTP.leu2-tRNA + 7 EF-Tu.GTP.leuU-tRNA + 19 EF-Tu.GTP.lys1-tRNA + 9 EF-Tu.GTP.met1-tRNA + 28 EF-Tu.GTP.phe1-tRNA + 13 EF-Tu.GTP.pro1-tRNA + 2 EF-Tu.GTP.pro2-tRNA + EF-Tu.GTP.proL-tRNA + 3 EF-Tu.GTP.proM-tRNA + 5 EF-Tu.GTP.ser1-tRNA + 7 EF-Tu.GTP.ser2-tRNA + 2 EF-Tu.GTP.ser3-tRNA + 4 EF-Tu.GTP.serT-tRNA + 6 EF-Tu.GTP.serV-tRNA + 13 EF-Tu.GTP.thr1-tRNA + 5 EF-Tu.GTP.thr2-tRNA + 4 EF-Tu.GTP.thr3-tRNA + EF-Tu.GTP.thrU-tRNA + 7 EF-Tu.GTP.trpT-tRNA + 16 EF-Tu.GTP.tyr1-tRNA + 22 EF-Tu.GTP.val1-tRNA + 9 EF-Tu.GTP.val2-tRNA + 16 EF-Tu.GTP.val3-tRNA + 2325 mg2 + rib_ini_b0930_1 → rib_70_elo1_b0930_1_cplx | several | - | - | -
tl_elo_b0930_1_rib2 | 464 H2O + rib_70_elo1_b0930_1_cplx → 464 EF-G.GDP + 464 EF-Tu.GDP + 32 ala1_tRNA + 9 ala2_tRNA + 33 arg1_tRNA + argW_tRNA + 20 asn1_tRNA + 31 asp1_tRNA + 4 cysT_tRNA + fmet_tRNA + 10 gln1_tRNA + 3 gln2_tRNA + 37 glu1_tRNA + 28 gly1_tRNA + 3 glyT_tRNA + glyU_tRNA + 928 H+ + 8 hisR_tRNA + 17 ile1_tRNA + 27 leu1_tRNA + 2 leu2_tRNA + 7 leuU_tRNA + 19 lys1_tRNA + 9 met1_tRNA + 2325 mg2 + 27 phe1_tRNA + 928 Phosphate + 13 pro1_tRNA + 2 pro2_tRNA + proL_tRNA + 3 proM_tRNA + rib_70_elo2_b0930_1_cplx + 5 ser1_tRNA + 7 ser2_tRNA + 2 ser3_tRNA + 4 serT_tRNA + 6 serV_tRNA + 13 thr1_tRNA + 5 thr2_tRNA + 4 thr3_tRNA + thrU_tRNA + 7 trpT_tRNA + 16 tyr1_tRNA + 22 val1_tRNA + 9 val2_tRNA + 16 val3_tRNA | several | - | - | -
tl_elo_b0930_27_rib1 | 12555 EF-G.GTP + 864 EF-Tu.GTP.ala1-tRNA + 243 EF-Tu.GTP.ala2-tRNA + 891 EF-Tu.GTP.arg1-tRNA + 27 EF-Tu.GTP.argW-tRNA + 540 EF-Tu.GTP.asn1-tRNA + 837 EF-Tu.GTP.asp1-tRNA + 108 EF-Tu.GTP.cysT-tRNA + 270 EF-Tu.GTP.gln1-tRNA + 81 EF-Tu.GTP.gln2-tRNA + 999 EF-Tu.GTP.glu1-tRNA + 756 EF-Tu.GTP.gly1-tRNA + 81 EF-Tu.GTP.glyT-tRNA + 27 EF-Tu.GTP.glyU-tRNA + 216 EF-Tu.GTP.hisR-tRNA + 459 EF-Tu.GTP.ile1-tRNA + 729 EF-Tu.GTP.leu1-tRNA + 54 EF-Tu.GTP.leu2-tRNA + 189 EF-Tu.GTP.leuU-tRNA + 513 EF-Tu.GTP.lys1-tRNA + 243 EF-Tu.GTP.met1-tRNA + 756 EF-Tu.GTP.phe1-tRNA + 351 EF-Tu.GTP.pro1-tRNA + 54 EF-Tu.GTP.pro2-tRNA + 27 EF-Tu.GTP.proL-tRNA + 81 EF-Tu.GTP.proM-tRNA + 135 EF-Tu.GTP.ser1-tRNA + 189 EF-Tu.GTP.ser2-tRNA + 54 EF-Tu.GTP.ser3-tRNA + 108 EF-Tu.GTP.serT-tRNA + 162 EF-Tu.GTP.serV-tRNA + 351 EF-Tu.GTP.thr1-tRNA + 135 EF-Tu.GTP.thr2-tRNA + 108 EF-Tu.GTP.thr3-tRNA + 27 EF-Tu.GTP.thrU-tRNA + 189 EF-Tu.GTP.trpT-tRNA + 432 EF-Tu.GTP.tyr1-tRNA + 594 EF-Tu.GTP.val1-tRNA + 243 EF-Tu.GTP.val2-tRNA + 432 EF-Tu.GTP.val3-tRNA + 62775 mg2 + rib_ini_b0930_27 → rib_70_elo1_b0930_27_cplx | several | - | - | -
tl_elo_b0930_27_rib2 | 12528 H2O + rib_70_elo1_b0930_27_cplx → 12528 EF-G.GDP + 12528 EF-Tu.GDP + 864 ala1_tRNA + 243 ala2_tRNA + 891 arg1_tRNA + 27 argW_tRNA + 540 asn1_tRNA + 837 asp1_tRNA + 108 cysT_tRNA + 27 fmet_tRNA + 270 gln1_tRNA + 81 gln2_tRNA + 999 glu1_tRNA + 756 gly1_tRNA + 81 glyT_tRNA + 27 glyU_tRNA + 25056 H+ + 216 hisR_tRNA + 459 ile1_tRNA + 729 leu1_tRNA + 54 leu2_tRNA + 189 leuU_tRNA + 513 lys1_tRNA + 243 met1_tRNA + 62775 mg2 + 729 phe1_tRNA + 25056 Phosphate + 351 pro1_tRNA + 54 pro2_tRNA + 27 proL_tRNA + 81 proM_tRNA + rib_70_elo2_b0930_27_cplx + 135 ser1_tRNA + 189 ser2_tRNA + 54 ser3_tRNA + 108 serT_tRNA + 162 serV_tRNA + 351 thr1_tRNA + 135 thr2_tRNA + 108 thr3_tRNA + 27 thrU_tRNA + 189 trpT_tRNA + 432 tyr1_tRNA + 594 val1_tRNA + 243 val2_tRNA + 432 val3_tRNA | several | - | - | -
tl_elo_b0945_19_rib1 | 6365 EF-G.GTP + 323 EF-Tu.GTP.ala1-tRNA + 152 EF-Tu.GTP.ala2-tRNA + 304 EF-Tu.GTP.arg1-tRNA + 19 EF-Tu.GTP.argX-tRNA + 342 EF-Tu.GTP.asn1-tRNA + 380 EF-Tu.GTP.asp1-tRNA + 76 EF-Tu.GTP.cysT-tRNA + 152 EF-Tu.GTP.gln1-tRNA + 114 EF-Tu.GTP.gln2-tRNA + 323 EF-Tu.GTP.glu1-tRNA + 475 EF-Tu.GTP.gly1-tRNA + 114 EF-Tu.GTP.glyT-tRNA + 19 EF-Tu.GTP.glyU-tRNA + 114 EF-Tu.GTP.hisR-tRNA + 570 EF-Tu.GTP.ile1-tRNA + 209 EF-Tu.GTP.leu1-tRNA + 76 EF-Tu.GTP.leu2-tRNA + 228 EF-Tu.GTP.leuU-tRNA + 171 EF-Tu.GTP.leuZ-tRNA + 399 EF-Tu.GTP.lys1-tRNA + 114 EF-Tu.GTP.met1-tRNA + 209 EF-Tu.GTP.phe1-tRNA + 190 EF-Tu.GTP.pro1-tRNA + 38 EF-Tu.GTP.pro2-tRNA + 19 EF-Tu.GTP.proL-tRNA + 114 EF-Tu.GTP.proM-tRNA + 57 EF-Tu.GTP.ser2-tRNA + 57 EF-Tu.GTP.ser3-tRNA + 57 EF-Tu.GTP.serT-tRNA + 57 EF-Tu.GTP.serV-tRNA + 152 EF-Tu.GTP.thr1-tRNA + 19 EF-Tu.GTP.thr2-tRNA + 95 EF-Tu.GTP.thr3-tRNA + 38 EF-Tu.GTP.thrU-tRNA + 190 EF-Tu.GTP.tyr1-tRNA + 171 EF-Tu.GTP.val1-tRNA + 38 EF-Tu.GTP.val2-tRNA + 190 EF-Tu.GTP.val3-tRNA + 31825 mg2 + rib_ini_b0945_19 → rib_70_elo1_b0945_19_cplx | several | - | - | -
tl_elo_b0945_19_rib2 | 6346 H2O + rib_70_elo1_b0945_19_cplx → 6346 EF-G.GDP + 6346 EF-Tu.GDP + 323 ala1_tRNA + 152 ala2_tRNA + 304 arg1_tRNA + 19 argX_tRNA + 342 asn1_tRNA + 380 asp1_tRNA + 76 cysT_tRNA + 19 fmet_tRNA + 152 gln1_tRNA + 114 gln2_tRNA + 323 glu1_tRNA + 475 gly1_tRNA + 114 glyT_tRNA + 19 glyU_tRNA + 12692 H+ + 114 hisR_tRNA + 551 ile1_tRNA + 209 leu1_tRNA + 76 leu2_tRNA + 228 leuU_tRNA + 171 leuZ_tRNA + 399 lys1_tRNA + 114 met1_tRNA + 31825 mg2 + 209 phe1_tRNA + 12692 Phosphate + 190 pro1_tRNA + 38 pro2_tRNA + 19 proL_tRNA + 114 proM_tRNA + rib_70_elo2_b0945_19_cplx + 57 ser2_tRNA + 57 ser3_tRNA + 57 serT_tRNA + 57 serV_tRNA + 152 thr1_tRNA + 19 thr2_tRNA + 95 thr3_tRNA + 38 thrU_tRNA + 190 tyr1_tRNA + 171 val1_tRNA + 38 val2_tRNA + 190 val3_tRNA | several | - | - | -
tl_elo_b0945_1_rib1 | 335 EF-G.GTP + 17 EF-Tu.GTP.ala1-tRNA + 8 EF-Tu.GTP.ala2-tRNA + 16 EF-Tu.GTP.arg1-tRNA + EF-Tu.GTP.argX-tRNA + 18 EF-Tu.GTP.asn1-tRNA + 20 EF-Tu.GTP.asp1-tRNA + 4 EF-Tu.GTP.cysT-tRNA + 8 EF-Tu.GTP.gln1-tRNA + 6 EF-Tu.GTP.gln2-tRNA + 17 EF-Tu.GTP.glu1-tRNA + 25 EF-Tu.GTP.gly1-tRNA + 6 EF-Tu.GTP.glyT-tRNA + EF-Tu.GTP.glyU-tRNA + 6 EF-Tu.GTP.hisR-tRNA + 30 EF-Tu.GTP.ile1-tRNA + 11 EF-Tu.GTP.leu1-tRNA + 4 EF-Tu.GTP.leu2-tRNA + 12 EF-Tu.GTP.leuU-tRNA + 9 EF-Tu.GTP.leuZ-tRNA + 21 EF-Tu.GTP.lys1-tRNA + 6 EF-Tu.GTP.met1-tRNA + 11 EF-Tu.GTP.phe1-tRNA + 10 EF-Tu.GTP.pro1-tRNA + 2 EF-Tu.GTP.pro2-tRNA + EF-Tu.GTP.proL-tRNA + 6 EF-Tu.GTP.proM-tRNA + 3 EF-Tu.GTP.ser2-tRNA + 3 EF-Tu.GTP.ser3-tRNA + 3 EF-Tu.GTP.serT-tRNA + 3 EF-Tu.GTP.serV-tRNA + 8 EF-Tu.GTP.thr1-tRNA + EF-Tu.GTP.thr2-tRNA + 5 EF-Tu.GTP.thr3-tRNA + 2 EF-Tu.GTP.thrU-tRNA + 10 EF-Tu.GTP.tyr1-tRNA + 9 EF-Tu.GTP.val1-tRNA + 2 EF-Tu.GTP.val2-tRNA + 10 EF-Tu.GTP.val3-tRNA + 1675 mg2 + rib_ini_b0945_1 → rib_70_elo1_b0945_1_cplx | several | - | - | -
tl_elo_b0945_1_rib2 | 334 H2O + rib_70_elo1_b0945_1_cplx → 334 EF-G.GDP + 334 EF-Tu.GDP + 17 ala1_tRNA + 8 ala2_tRNA + 16 arg1_tRNA + argX_tRNA + 18 asn1_tRNA + 20 asp1_tRNA + 4 cysT_tRNA + fmet_tRNA + 8 gln1_tRNA + 6 gln2_tRNA + 17 glu1_tRNA + 25 gly1_tRNA + 6 glyT_tRNA + glyU_tRNA + 668 H+ + 6 hisR_tRNA + 29 ile1_tRNA + 11 leu1_tRNA + 4 leu2_tRNA + 12 leuU_tRNA + 9 leuZ_tRNA + 21 lys1_tRNA + 6 met1_tRNA + 1675 mg2 + 11 phe1_tRNA + 668 Phosphate + 10 pro1_tRNA + 2 pro2_tRNA + proL_tRNA + 6 proM_tRNA + rib_70_elo2_b0945_1_cplx + 3 ser2_tRNA + 3 ser3_tRNA + 3 serT_tRNA + 3 serV_tRNA + 8 thr1_tRNA + thr2_tRNA + 5 thr3_tRNA + 2 thrU_tRNA + 10 tyr1_tRNA + 9 val1_tRNA + 2 val2_tRNA + 10 val3_tRNA | several | - | - | -
tl_elo_b0945_9_rib1 | 3015 EF-G.GTP + 153 EF-Tu.GTP.ala1-tRNA + 72 EF-Tu.GTP.ala2-tRNA + 144 EF-Tu.GTP.arg1-tRNA + 9 EF-Tu.GTP.argX-tRNA + 162 EF-Tu.GTP.asn1-tRNA + 180 EF-Tu.GTP.asp1-tRNA + 36 EF-Tu.GTP.cysT-tRNA + 72 EF-Tu.GTP.gln1-tRNA + 54 EF-Tu.GTP.gln2-tRNA + 153 EF-Tu.GTP.glu1-tRNA + 225 EF-Tu.GTP.gly1-tRNA + 54 EF-Tu.GTP.glyT-tRNA + 9 EF-Tu.GTP.glyU-tRNA + 54 EF-Tu.GTP.hisR-tRNA + 270 EF-Tu.GTP.ile1-tRNA + 99 EF-Tu.GTP.leu1-tRNA + 36 EF-Tu.GTP.leu2-tRNA + 108 EF-Tu.GTP.leuU-tRNA + 81 EF-Tu.GTP.leuZ-tRNA + 189 EF-Tu.GTP.lys1-tRNA + 54 EF-Tu.GTP.met1-tRNA + 99 EF-Tu.GTP.phe1-tRNA + 90 EF-Tu.GTP.pro1-tRNA + 18 EF-Tu.GTP.pro2-tRNA + 9 EF-Tu.GTP.proL-tRNA + 54 EF-Tu.GTP.proM-tRNA + 27 EF-Tu.GTP.ser2-tRNA + 27 EF-Tu.GTP.ser3-tRNA + 27 EF-Tu.GTP.serT-tRNA + 27 EF-Tu.GTP.serV-tRNA + 72 EF-Tu.GTP.thr1-tRNA + 9 EF-Tu.GTP.thr2-tRNA + 45 EF-Tu.GTP.thr3-tRNA + 18 EF-Tu.GTP.thrU-tRNA + 90 EF-Tu.GTP.tyr1-tRNA + 81 EF-Tu.GTP.val1-tRNA + 18 EF-Tu.GTP.val2-tRNA + 90 EF-Tu.GTP.val3-tRNA + 15075 mg2 + rib_ini_b0945_9 → rib_70_elo1_b0945_9_cplx | several | - | - | -
tl_elo_b0945_9_rib2 | 3006 H2O + rib_70_elo1_b0945_9_cplx → 3006 EF-G.GDP + 3006 EF-Tu.GDP + 153 ala1_tRNA + 72 ala2_tRNA + 144 arg1_tRNA + 9 argX_tRNA + 162 asn1_tRNA + 180 asp1_tRNA + 36 cysT_tRNA + 9 fmet_tRNA + 72 gln1_tRNA + 54 gln2_tRNA + 153 glu1_tRNA + 225 gly1_tRNA + 54 glyT_tRNA + 9 glyU_tRNA + 6012 H+ + 54 hisR_tRNA + 261 ile1_tRNA + 99 leu1_tRNA + 36 leu2_tRNA + 108 leuU_tRNA + 81 leuZ_tRNA + 189 lys1_tRNA + 54 met1_tRNA + 15075 mg2 + 99 phe1_tRNA + 6012 Phosphate + 90 pro1_tRNA + 18 pro2_tRNA + 9 proL_tRNA + 54 proM_tRNA + rib_70_elo2_b0945_9_cplx + 27 ser2_tRNA + 27 ser3_tRNA + 27 serT_tRNA + 27 serV_tRNA + 72 thr1_tRNA + 9 thr2_tRNA + 45 thr3_tRNA + 18 thrU_tRNA + 90 tyr1_tRNA + 81 val1_tRNA + 18 val2_tRNA + 90 val3_tRNA | several | - | - | -
tl_elo_b0969_1_rib1 | 108 EF-G.GTP + 7 EF-Tu.GTP.ala1-tRNA + EF-Tu.GTP.ala2-tRNA + 5 EF-Tu.GTP.arg1-tRNA + 4 EF-Tu.GTP.asn1-tRNA + 2 EF-Tu.GTP.asp1-tRNA + EF-Tu.GTP.cysT-tRNA + EF-Tu.GTP.gln1-tRNA + EF-Tu.GTP.gln2-tRNA + 13 EF-Tu.GTP.glu1-tRNA + 6 EF-Tu.GTP.gly1-tRNA + EF-Tu.GTP.glyU-tRNA + EF-Tu.GTP.hisR-tRNA + 6 EF-Tu.GTP.ile1-tRNA + EF-Tu.GTP.ile2-tRNA + 7 EF-Tu.GTP.leu1-tRNA + EF-Tu.GTP.leuU-tRNA + EF-Tu.GTP.leuZ-tRNA + 10 EF-Tu.GTP.lys1-tRNA + 2 EF-Tu.GTP.met1-tRNA + 6 EF-Tu.GTP.phe1-tRNA + 6 EF-Tu.GTP.pro1-tRNA + EF-Tu.GTP.proM-tRNA + EF-Tu.GTP.ser2-tRNA + EF-Tu.GTP.ser3-tRNA + EF-Tu.GTP.serT-tRNA + 4 EF-Tu.GTP.serV-tRNA + 2 EF-Tu.GTP.thr1-tRNA + EF-Tu.GTP.thr2-tRNA + EF-Tu.GTP.thr3-tRNA + 2 EF-Tu.GTP.trpT-tRNA + 4 EF-Tu.GTP.tyr1-tRNA + 7 EF-Tu.GTP.val1-tRNA + 540 mg2 + rib_ini_b0969_1 → rib_70_elo1_b0969_1_cplx | several | - | - | -
tl_elo_b0969_1_rib2 | 107 H2O + rib_70_elo1_b0969_1_cplx → 107 EF-G.GDP + 107 EF-Tu.GDP + 7 ala1_tRNA + ala2_tRNA + 5 arg1_tRNA + 4 asn1_tRNA + 2 asp1_tRNA + cysT_tRNA + fmet_tRNA + gln1_tRNA + gln2_tRNA + 13 glu1_tRNA + 6 gly1_tRNA + glyU_tRNA + 214 H+ + hisR_tRNA + 5 ile1_tRNA + ile2_tRNA + 7 leu1_tRNA + leuU_tRNA + leuZ_tRNA + 10 lys1_tRNA + 2 met1_tRNA + 540 mg2 + 6 phe1_tRNA + 214 Phosphate + 6 pro1_tRNA + proM_tRNA + rib_70_elo2_b0969_1_cplx + ser2_tRNA + ser3_tRNA + serT_tRNA + 4 serV_tRNA + 2 thr1_tRNA + thr2_tRNA + thr3_tRNA + 2 trpT_tRNA + 4 tyr1_tRNA + 7 val1_tRNA | several | - | - | -
tl_elo_b0969_3_rib1 | 324 EF-G.GTP + 21 EF-Tu.GTP.ala1-tRNA + 3 EF-Tu.GTP.ala2-tRNA + 15 EF-Tu.GTP.arg1-tRNA + 12 EF-Tu.GTP.asn1-tRNA + 6 EF-Tu.GTP.asp1-tRNA + 3 EF-Tu.GTP.cysT-tRNA + 3 EF-Tu.GTP.gln1-tRNA + 3 EF-Tu.GTP.gln2-tRNA + 39 EF-Tu.GTP.glu1-tRNA + 18 EF-Tu.GTP.gly1-tRNA + 3 EF-Tu.GTP.glyU-tRNA + 3 EF-Tu.GTP.hisR-tRNA + 18 EF-Tu.GTP.ile1-tRNA + 3 EF-Tu.GTP.ile2-tRNA + 21 EF-Tu.GTP.leu1-tRNA + 3 EF-Tu.GTP.leuU-tRNA + 3 EF-Tu.GTP.leuZ-tRNA + 30 EF-Tu.GTP.lys1-tRNA + 6 EF-Tu.GTP.met1-tRNA + 18 EF-Tu.GTP.phe1-tRNA + 18 EF-Tu.GTP.pro1-tRNA + 3 EF-Tu.GTP.proM-tRNA + 3 EF-Tu.GTP.ser2-tRNA + 3 EF-Tu.GTP.ser3-tRNA + 3 EF-Tu.GTP.serT-tRNA + 12 EF-Tu.GTP.serV-tRNA + 6 EF-Tu.GTP.thr1-tRNA + 3 EF-Tu.GTP.thr2-tRNA + 3 EF-Tu.GTP.thr3-tRNA + 6 EF-Tu.GTP.trpT-tRNA + 12 EF-Tu.GTP.tyr1-tRNA + 21 EF-Tu.GTP.val1-tRNA + 1620 mg2 + rib_ini_b0969_3 → rib_70_elo1_b0969_3_cplx | several | - | - | -
tl_elo_b0969_3_rib2 | 321 H2O + rib_70_elo1_b0969_3_cplx → 321 EF-G.GDP + 321 EF-Tu.GDP + 21 ala1_tRNA + 3 ala2_tRNA + 15 arg1_tRNA + 12 asn1_tRNA + 6 asp1_tRNA + 3 cysT_tRNA + 3 fmet_tRNA + 3 gln1_tRNA + 3 gln2_tRNA + 39 glu1_tRNA + 18 gly1_tRNA + 3 glyU_tRNA + 642 H+ + 3 hisR_tRNA + 15 ile1_tRNA + 3 ile2_tRNA + 21 leu1_tRNA + 3 leuU_tRNA + 3 leuZ_tRNA + 30 lys1_tRNA + 6 met1_tRNA + 1620 mg2 + 18 phe1_tRNA + 642 Phosphate + 18 pro1_tRNA + 3 proM_tRNA + rib_70_elo2_b0969_3_cplx + 3 ser2_tRNA + 3 ser3_tRNA + 3 serT_tRNA + 12 serV_tRNA + 6 thr1_tRNA + 3 thr2_tRNA + 3 thr3_tRNA + 6 trpT_tRNA + 12 tyr1_tRNA + 21 val1_tRNA | several | - | - | -
tl_elo_b0969_6_rib1 | 648 EF-G.GTP + 42 EF-Tu.GTP.ala1-tRNA + 6 EF-Tu.GTP.ala2-tRNA + 30 EF-Tu.GTP.arg1-tRNA + 24 EF-Tu.GTP.asn1-tRNA + 12 EF-Tu.GTP.asp1-tRNA + 6 EF-Tu.GTP.cysT-tRNA + 6 EF-Tu.GTP.gln1-tRNA + 6 EF-Tu.GTP.gln2-tRNA + 78 EF-Tu.GTP.glu1-tRNA + 36 EF-Tu.GTP.gly1-tRNA + 6 EF-Tu.GTP.glyU-tRNA + 6 EF-Tu.GTP.hisR-tRNA + 36 EF-Tu.GTP.ile1-tRNA + 6 EF-Tu.GTP.ile2-tRNA + 42 EF-Tu.GTP.leu1-tRNA + 6 EF-Tu.GTP.leuU-tRNA + 6 EF-Tu.GTP.leuZ-tRNA + 60 EF-Tu.GTP.lys1-tRNA + 12 EF-Tu.GTP.met1-tRNA + 36 EF-Tu.GTP.phe1-tRNA + 36 EF-Tu.GTP.pro1-tRNA + 6 EF-Tu.GTP.proM-tRNA + 6 EF-Tu.GTP.ser2-tRNA + 6 EF-Tu.GTP.ser3-tRNA + 6 EF-Tu.GTP.serT-tRNA + 24 EF-Tu.GTP.serV-tRNA + 12 EF-Tu.GTP.thr1-tRNA + 6 EF-Tu.GTP.thr2-tRNA + 6 EF-Tu.GTP.thr3-tRNA + 12 EF-Tu.GTP.trpT-tRNA + 24 EF-Tu.GTP.tyr1-tRNA + 42 EF-Tu.GTP.val1-tRNA + 3240 mg2 + rib_ini_b0969_6 → rib_70_elo1_b0969_6_cplx | several | - | - | -
tl_elo_b0969_6_rib2 | 642 H2O + rib_70_elo1_b0969_6_cplx → 642 EF-G.GDP + 642 EF-Tu.GDP + 42 ala1_tRNA + 6 ala2_tRNA + 30 arg1_tRNA + 24 asn1_tRNA + 12 asp1_tRNA + 6 cysT_tRNA + 6 fmet_tRNA + 6 gln1_tRNA + 6 gln2_tRNA + 78 glu1_tRNA + 36 gly1_tRNA + 6 glyU_tRNA + 1284 H+ + 6 hisR_tRNA + 30 ile1_tRNA + 6 ile2_tRNA + 42 leu1_tRNA + 6 leuU_tRNA + 6 leuZ_tRNA + 60 lys1_tRNA + 12 met1_tRNA + 3240 mg2 + 36 phe1_tRNA + 1284 Phosphate + 36 pro1_tRNA + 6 proM_tRNA + rib_70_elo2_b0969_6_cplx + 6 ser2_tRNA + 6 ser3_tRNA + 6 serT_tRNA + 24 serV_tRNA + 12 thr1_tRNA + 6 thr2_tRNA + 6 thr3_tRNA + 12 trpT_tRNA + 24 tyr1_tRNA + 42 val1_tRNA | several | - | - | -